Sulfur cycle - Serratia plymuthica AS9
KEGG pathway srr01320
Organism: Serratia plymuthica AS9 (Prokaryotes > Bacteria > Enterobacteria > Serratia)
The steps and any description are KEGG's general ones. This genome's genes are matched to them by orthology.
Class: Pathway map

Sulfur is one of the six most common chemical elements CHNOPS that constitute living organisms. This map shows a biogeochemical cycle of sulfur compounds and how different microorganisms are responsible for chemical transformations under different environments including atmospheric, hydrospheric and lithospheric environments. Details of chemical reactions and responsible enzymes are shown in map00920 for Sulfur metabolism. Here chemical transformations are represented by KEGG modules, including sulfur reduction from elemental sulfur to hydrogen sulfide by sulfur-reducing bacteria and archaea, sulfide oxidation from hydrogen sulfide to elemental sulfur by sulfur-oxidizing phototrophs, sulfur oxidataion from thiosulfate to sulfate by sulfur-oxidizing chemotrophs, dissimilatory sulfate reduction by sulfate-reducing bacteria and archaea, and assimilatory sulfate reduction by both prokaryotes and eukaryotes excluding animals.

Assimilatory sulfate reduction, sulfate => H2S (module M00176, complete in this genome):
1) Sulfate => Adenylyl sulfate. ATP + Sulfate <=> Diphosphate + Adenylyl sulfate (R00529, EC 2.7.7.4). Catalysed by sulfate adenylyltransferase subunit 1: SerAS9_0746; sulfate adenylyltransferase subunit 2: SerAS9_0745.
2) Adenylyl sulfate => 3'-Phosphoadenylyl sulfate. ATP + Adenylyl sulfate <=> ADP + 3'-Phosphoadenylyl sulfate (R00509, EC 2.7.1.25). Catalysed by adenylylsulfate kinase: SerAS9_0747.
3) 3'-Phosphoadenylyl sulfate => Sulfite. Thioredoxin + 3'-Phosphoadenylyl sulfate <=> Thioredoxin disulfide + Sulfite + Adenosine 3',5'-bisphosphate (R02021, EC 1.8.4.8). Catalysed by phosphoadenosine phosphosulfate reductase: SerAS9_0742.
4) Sulfite => Hydrogen sulfide. Hydrogen sulfide + 3 NADP+ + 3 H2O <=> Sulfite + 3 NADPH + 3 H+ (R00858, EC 1.8.1.2). Catalysed by sulfite reductase (NADPH) flavoprotein alpha-component: SerAS9_0740; sulfite reductase (NADPH) hemoprotein beta-component: SerAS9_0741.

Further reactions:
Hydrogen sulfide => L-Cysteine. O-Acetyl-L-serine + Hydrogen sulfide <=> L-Cysteine + Acetate (R00897, EC 2.5.1.47). Catalysed by cysteine synthase: SerAS9_1018, SerAS9_3638.

Modules complete in this genome:
Cysteine biosynthesis, serine => cysteine (M00021)
Assimilatory sulfate reduction, sulfate => H2S (M00176)
